filtered-Reactions.tbl (DriesClose/Validation-PaRMMoSaHN): fatty acid beta-oxidation I
Organism: an organism or community that the file does not name
38 reactions and 2 genes.

1. Succinyl-CoA:acetyl-CoA C-acyltransferase, EC 2.3.1.9, 2.3.1.16
   CoA + 3-Oxoadipyl-CoA → Acetyl-CoA + Succinyl-CoA  (cytosol)
   Genes: OCPOBL_18985

2. acetyl-CoA:propanoyl-CoA 2-C-acetyltransferase, EC 2.3.1.9, 2.3.1.16
   Acetyl-CoA + Propionyl-CoA ⇌ CoA + 2-Methylacetoacetyl-CoA  (cytosol)
   Genes: OCPOBL_18985

3. butanoyl-CoA:acetyl-CoA C-butanoyltransferase, EC 2.3.1.9, 2.3.1.16
   Acetyl-CoA + Butyryl-CoA ⇌ CoA + 3-Oxohexanoyl-CoA  (cytosol)
   Genes: OCPOBL_18985

4. (S)-Hydroxyhexanoyl-CoA:NAD+ oxidoreductase, EC 1.1.1.35
   NAD + (S)-Hydroxyhexanoyl-CoA ⇌ H+ + NADH + 3-Oxohexanoyl-CoA  (cytosol)
   Genes: OCPOBL_18975

5. Octanoyl-CoA:acetyl-CoA C-acyltransferase, EC 2.3.1.9, 2.3.1.16
   Acetyl-CoA + Octanoyl-CoA ⇌ CoA + 3-Oxodecanoyl-CoA  (cytosol)
   Genes: OCPOBL_18985

6. (S)-Hydroxydecanoyl-CoA:NAD+ oxidoreductase, EC 1.1.1.35
   NAD + (S)-Hydroxydecanoyl-CoA ⇌ H+ + NADH + 3-Oxodecanoyl-CoA  (cytosol)
   Genes: OCPOBL_18975

7. myristoyl-CoA:acetylCoA C-myristoyltransferase, EC 2.3.1.9, 2.3.1.16
   Acetyl-CoA + Myristoyl-CoA ⇌ CoA + 3-Oxopalmitoyl-CoA  (cytosol)
   Genes: OCPOBL_18985

8. (S)-3-Hydroxyhexadecanoyl-CoA:NAD+ oxidoreductase, EC 1.1.1.35
   NAD + (S)-3-Hydroxyhexadecanoyl-CoA ⇌ H+ + NADH + 3-Oxopalmitoyl-CoA  (cytosol)
   Genes: OCPOBL_18975

9. Decanoyl-CoA:acetyl-CoA C-acyltransferase, EC 2.3.1.9, 2.3.1.16
   Acetyl-CoA + Decanoyl-CoA ⇌ CoA + 3-Oxododecanoyl-CoA  (cytosol)
   Genes: OCPOBL_18985

10. (S)-3-Hydroxydodecanoyl-CoA:NAD+ oxidoreductase, EC 1.1.1.35
   NAD + (S)-3-Hydroxydodecanoyl-CoA ⇌ H+ + NADH + 3-Oxododecanoyl-CoA  (cytosol)
   Genes: OCPOBL_18975

11. Hexanoyl-CoA:acetyl-CoA C-acyltransferase, EC 2.3.1.9, 2.3.1.16
   Acetyl-CoA + Hexanoyl-CoA ⇌ CoA + 3-Oxooctanoyl-CoA  (cytosol)
   Genes: OCPOBL_18985

12. (S)-Hydroxyoctanoyl-CoA:NAD+ oxidoreductase, EC 1.1.1.35
   NAD + (S)-Hydroxyoctanoyl-CoA ⇌ H+ + NADH + 3-Oxooctanoyl-CoA  (cytosol)
   Genes: OCPOBL_18975

13. rxn03796, EC 2.3.1.9, 2.3.1.16
   CoA + Benzoyl acetyl-CoA ⇌ H+ + Acetyl-CoA + Benzoyl-CoA  (cytosol)
   Genes: OCPOBL_18985

14. Acyl-CoA:acetyl-CoA C-acyltransferase, EC 2.3.1.9, 2.3.1.16
   Acetyl-CoA + Acyl-CoA ⇌ CoA + 3-Oxoacyl-CoA  (cytosol)
   Genes: OCPOBL_18985

15. (3S)-3-Hydroxyacyl-CoA:NAD+ oxidoreductase, EC 1.1.1.35
   NAD + (S)-3-Hydroxyacyl-CoA ⇌ H+ + NADH + 3-Oxoacyl-CoA  (cytosol)
   Genes: OCPOBL_18975

16. Lauroyl-CoA:acetyl-CoA C-acyltransferase, EC 2.3.1.9, 2.3.1.16
   Acetyl-CoA + Lauroyl-CoA ⇌ CoA + 3-Oxotetradecanoyl-CoA  (cytosol)
   Genes: OCPOBL_18985

17. (S)-3-Hydroxytetradecanoyl-CoA:NAD+ oxidoreductase, EC 1.1.1.35
   H+ + NADH + 3-Oxotetradecanoyl-CoA → NAD + (S)-3-Hydroxytetradecanoyl-CoA  (cytosol)
   Genes: OCPOBL_18975

18. rxn07681, EC 2.3.1.9, 2.3.1.16
   Acetyl-CoA + OPC6-CoA ⇌ CoA + 3-Oxo-OPC8-CoA  (cytosol)
   Genes: OCPOBL_18985

19. rxn07680, EC 1.1.1.35
   NAD + 3-Hydroxy-OPC8-CoA ⇌ H+ + NADH + 3-Oxo-OPC8-CoA  (cytosol)
   Genes: OCPOBL_18975

20. rxn07685, EC 2.3.1.9, 2.3.1.16
   Acetyl-CoA + OPC4-CoA ⇌ CoA + 3-Oxo-OPC6-CoA  (cytosol)
   Genes: OCPOBL_18985

21. rxn07684, EC 1.1.1.35
   NAD + 3-Hydroxy-OPC6-CoA ⇌ H+ + NADH + 3-Oxo-OPC6-CoA  (cytosol)
   Genes: OCPOBL_18975

22. rxn07689, EC 2.3.1.9, 2.3.1.16
   Acetyl-CoA + (+)-7-Isojasmonic acid CoA ⇌ CoA + 3-Oxo-OPC4-CoA  (cytosol)
   Genes: OCPOBL_18985

23. rxn07688, EC 1.1.1.35
   NAD + 3-Hydroxy-OPC4-CoA ⇌ H+ + NADH + 3-Oxo-OPC4-CoA  (cytosol)
   Genes: OCPOBL_18975

24. rxn07727, EC 2.3.1.9, 2.3.1.16
   Acetyl-CoA + (4Z,7Z,10Z,13Z,16Z,19Z)-Docosahexaenoyl-CoA ⇌ CoA + (6Z,9Z,12Z,15Z,18Z,21Z)-3-Oxotetracosahexa-6,9,12,15,18,21-enoyl-CoA  (cytosol)
   Genes: OCPOBL_18985

25. rxn07743, EC 2.3.1.9, 2.3.1.16
   Acetyl-CoA + (4Z,7Z,10Z,13Z,16Z)-Docosapentaenoyl-CoA ⇌ CoA + (6Z,9Z,12Z,15Z,18Z)-3-Oxotetracosapenta-6,9,12,15,18-enoyl-CoA  (cytosol)
   Genes: OCPOBL_18985

26. 7-methyl-3-oxo-6-octenoyl-CoA:acetyl-CoA C-acyltransferase, EC 2.3.1.9, 2.3.1.16
   CoA + 7-Methyl-3-oxo-6-octenoyl-CoA ⇌ Acetyl-CoA + 5-Methylhex-4-enoyl-CoA  (cytosol)
   Genes: OCPOBL_18985

27. 3-methylcrotonyl-CoA:acetyl-CoA C-acyltransferase, EC 2.3.1.9, 2.3.1.16
   CoA + 5-Methyl-3-oxo-4-hexenoyl-CoA ⇌ H+ + Acetyl-CoA + Dimethylacryloyl-CoA  (cytosol)
   Genes: OCPOBL_18985

28. (S)-3-Hydroxybutanoyl-CoA:NAD+ oxidoreductase, EC 1.1.1.35
   NAD + (S)-3-Hydroxybutyryl-CoA ⇌ H+ + NADH + Acetoacetyl-CoA  (cytosol)
   Genes: OCPOBL_18975

29. 3alpha,7alpha,24-trihydroxy-5beta-cholestanoyl-CoA:NAD+ oxidoreductase, EC 1.1.1.35
   NAD + 3alpha,7alpha,24-Trihydroxy-5beta-cholestanoyl-CoA ⇌ H+ + NADH + 3alpha,7alpha-Dihydroxy-5beta-24-oxocholestanoyl-CoA  (cytosol)
   Genes: OCPOBL_18975

30. acetyl-CoA C-acyltransferase, putative / 3-ketoacyl-CoA thiolase, putative, EC 2.3.1.9, 2.3.1.16
   CoA + 3alpha,7alpha-Dihydroxy-5beta-24-oxocholestanoyl-CoA → Propionyl-CoA + Chenodeoxyglycocholoyl-CoA  (cytosol)
   Genes: OCPOBL_18985

31. 3alpha,7alpha,12alpha,24-tetrahydroxy-5beta-cholestanoyl-CoA:NAD+ oxidoreductase, EC 1.1.1.35
   NAD + 3alpha,7alpha,12alpha,24-Tetrahydroxy-5beta-cholestanoyl-CoA ⇌ H+ + NADH + 3alpha,7alpha,12alpha-Trihydroxy-5beta-24-oxocholestanoyl-CoA  (cytosol)
   Genes: OCPOBL_18975

32. 3alpha,7alpha,12alpha,24-tetrahydroxy-5beta-cholestanoyl-CoA:NAD+ oxidoreductase, EC 1.1.1.35
   NAD + (24R,25R)-3alpha,7alpha,12alpha,24-Tetrahydroxy-5beta-cholestan-26- oyl-CoA ⇌ H+ + NADH + 3alpha,7alpha,12alpha-Trihydroxy-5beta-24-oxocholestanoyl-CoA  (cytosol)
   Genes: OCPOBL_18975

33. (3S)-3-Hydroxyacyl-CoA:NAD+ oxidoreductase, EC 1.1.1.35
   NAD + (Hydroxymethylphenyl)succinyl-CoA ⇌ H+ + NADH + Benzoylsuccinyl-CoA  (cytosol)
   Genes: OCPOBL_18975

34. (S)-3-hydroxyacyl-CoA:NAD+ oxidoreductase, EC 1.1.1.35
   H+ + NADH + 3-Oxoadipyl-CoA → NAD + (3S)-3-Hydroxyadipyl-CoA  (cytosol)
   Genes: OCPOBL_18975

35. 3-hydroxy-5-methylhex-4-enoyl-CoA:NAD+ oxidoreductase, EC 1.1.1.35
   NAD + 3-Hydroxy-5-methylhex-4-enoyl-CoA ⇌ H+ + NADH + 5-Methyl-3-oxo-4-hexenoyl-CoA  (cytosol)
   Genes: OCPOBL_18975

36. 3-hydroxyacyl-CoA dehydrogenase (3-oxooctadecanoyl-CoA), EC 1.1.1.35
   NAD + (S)-3-Hydroxyoctadecanoyl-CoA → H+ + NADH + 3-Oxostearoyl-CoA  (cytosol)
   Genes: OCPOBL_18975

37. 3-ketoacyl-CoA thiolase, EC 2.3.1.9, 2.3.1.16
   CoA + 3-Oxostearoyl-CoA → H+ + Acetyl-CoA + Palmitoyl-CoA  (cytosol)
   Genes: OCPOBL_18985

38. 3-Hydroxy-2-methylpropanoate:NAD+ oxidoreductase, EC 1.1.1.35
   NAD + (2R)-3-hydroxy-2-methylpropanoate ⇌ H+ + NADH + (2S)-2-methyl-3-oxopropanoate  (cytosol)
   Genes: OCPOBL_18975